lipid remodeling, cold stress in an organism or community that the file does not name (part 2 of 3)
Subsystem of Model Exported from COBRA Toolbox (emilpaulitz/PCM), a genome-scale metabolic model of an organism or community that the file does not name. It holds 306 reactions and 2 genes.

104. phytyl ester synthase, EC 2.3.1.-
   [FA0705] CoA 18:3(9Z,12Z,15Z) [Linolenoyl-CoA] [chloroplastMembrane] + [GL0201] DG(18:3(9Z,12Z,15Z)/18:3(9Z,12Z,15Z)) [chloroplastMembrane] -> Coenzyme A [chloroplast] + [GL0301] TG(18:3(9Z,12Z,15Z)/18:3(9Z,12Z,15Z)/18:3(9Z,12Z,15Z)) [plastoglobuli]
   Genes: ATSus_1_3G35930

105. phytyl ester synthase, EC 2.3.1.-
   [FA0706] 16:0-acp [Hexadecanoyl-[acyl-carrier-protein]] [chloroplast] + [GL0201] DG(18:3(9Z,12Z,15Z)/16:3(7Z,10Z,13Z)), prokaryotic [chloroplastMembrane] -> holo-[acyl-carrier-protein] [chloroplast] + [GL0301] TG(16:0_16:3(7Z,10Z,13Z)_18:3(9Z,12Z,15Z)) [plastoglobuli]
   Genes: ATSus_1_1G49760

106. phytyl ester synthase, EC 2.3.1.-
   [FA0706] 16:0-acp [Hexadecanoyl-[acyl-carrier-protein]] [chloroplast] + [GL0201] DG(18:3(9Z,12Z,15Z)/16:3(7Z,10Z,13Z)), prokaryotic [chloroplastMembrane] -> holo-[acyl-carrier-protein] [chloroplast] + [GL0301] TG(16:0_16:3(7Z,10Z,13Z)_18:3(9Z,12Z,15Z)) [plastoglobuli]
   Genes: ATSus_1_3G35930

107. phytyl ester synthase, EC 2.3.1.-
   [FA0706] 16:0-acp [Hexadecanoyl-[acyl-carrier-protein]] [chloroplast] + [GL0201] DG(18:1(9Z)_18:2(9Z,12Z)) [chloroplastMembrane] -> holo-[acyl-carrier-protein] [chloroplast] + [GL0301] TG(16:0_18:1(9Z)_18:2(9Z,12Z)) [plastoglobuli]
   Genes: ATSus_1_1G49760

108. phytyl ester synthase, EC 2.3.1.-
   [FA0706] 16:0-acp [Hexadecanoyl-[acyl-carrier-protein]] [chloroplast] + [GL0201] DG(18:1(9Z)_18:2(9Z,12Z)) [chloroplastMembrane] -> holo-[acyl-carrier-protein] [chloroplast] + [GL0301] TG(16:0_18:1(9Z)_18:2(9Z,12Z)) [plastoglobuli]
   Genes: ATSus_1_3G35930

109. phytyl ester synthase, EC 2.3.1.-
   [FA0706] 16:0-acp [Hexadecanoyl-[acyl-carrier-protein]] [chloroplast] + [GL0201] DG(18:2(9Z,12Z)/18:2(9Z,12Z)) [chloroplastMembrane] -> holo-[acyl-carrier-protein] [chloroplast] + [GL0301] TG(18:2(9Z,12Z)/18:2(9Z,12Z)/16:0) [plastoglobuli]
   Genes: ATSus_1_1G49760

110. phytyl ester synthase, EC 2.3.1.-
   [FA0706] 16:0-acp [Hexadecanoyl-[acyl-carrier-protein]] [chloroplast] + [GL0201] DG(18:2(9Z,12Z)/18:2(9Z,12Z)) [chloroplastMembrane] -> holo-[acyl-carrier-protein] [chloroplast] + [GL0301] TG(18:2(9Z,12Z)/18:2(9Z,12Z)/16:0) [plastoglobuli]
   Genes: ATSus_1_3G35930

111. phytyl ester synthase, EC 2.3.1.-
   [FA0706] 16:0-acp [Hexadecanoyl-[acyl-carrier-protein]] [chloroplast] + [GL0201] DG(18:3(9Z,12Z,15Z)/18:3(9Z,12Z,15Z)) [chloroplastMembrane] -> holo-[acyl-carrier-protein] [chloroplast] + [GL0301] TG(16:0_18:3(9Z,12Z,15Z)_18:3(9Z,12Z,15Z)) [plastoglobuli]
   Genes: ATSus_1_1G49760

112. phytyl ester synthase, EC 2.3.1.-
   [FA0706] 16:0-acp [Hexadecanoyl-[acyl-carrier-protein]] [chloroplast] + [GL0201] DG(18:3(9Z,12Z,15Z)/18:3(9Z,12Z,15Z)) [chloroplastMembrane] -> holo-[acyl-carrier-protein] [chloroplast] + [GL0301] TG(16:0_18:3(9Z,12Z,15Z)_18:3(9Z,12Z,15Z)) [plastoglobuli]
   Genes: ATSus_1_3G35930

113. phytyl ester synthase, EC 2.3.1.-
   [FA0706] 16:0-acp [Hexadecanoyl-[acyl-carrier-protein]] [chloroplast] + [GL0201] DG(16:0/16:0) [chloroplastMembrane] -> holo-[acyl-carrier-protein] [chloroplast] + [GL0301] TG(16:0/16:0/16:0) [plastoglobuli]
   Genes: ATSus_1_1G49760

114. phytyl ester synthase, EC 2.3.1.-
   [FA0706] 16:0-acp [Hexadecanoyl-[acyl-carrier-protein]] [chloroplast] + [GL0201] DG(16:0/16:0) [chloroplastMembrane] -> holo-[acyl-carrier-protein] [chloroplast] + [GL0301] TG(16:0/16:0/16:0) [plastoglobuli]
   Genes: ATSus_1_3G35930

115. phytyl ester synthase, EC 2.3.1.-
   [FA0705] CoA 16:1(7Z) [cis-hexadec-7-enoyl-CoA] [chloroplastMembrane] + [GL0201] DG(16:0/16:0) [chloroplastMembrane] -> Coenzyme A [chloroplast] + [GL0301] TG(16:0_16:0_16:1(7Z)) [plastoglobuli]
   Genes: ATSus_1_1G49760

116. phytyl ester synthase, EC 2.3.1.-
   [FA0705] CoA 16:1(7Z) [cis-hexadec-7-enoyl-CoA] [chloroplastMembrane] + [GL0201] DG(16:0/16:0) [chloroplastMembrane] -> Coenzyme A [chloroplast] + [GL0301] TG(16:0_16:0_16:1(7Z)) [plastoglobuli]
   Genes: ATSus_1_3G35930

117. phytyl ester synthase, EC 2.3.1.-
   [FA0705] CoA 16:1(7Z) [cis-hexadec-7-enoyl-CoA] [chloroplastMembrane] + [GL0201] DG(16:1(7Z)_16:0) [chloroplastMembrane] -> Coenzyme A [chloroplast] + [GL0301] TG(16:0_16:1(7Z)_16:1(7Z)) [plastoglobuli]
   Genes: ATSus_1_1G49760

118. phytyl ester synthase, EC 2.3.1.-
   [FA0705] CoA 16:1(7Z) [cis-hexadec-7-enoyl-CoA] [chloroplastMembrane] + [GL0201] DG(16:1(7Z)_16:0) [chloroplastMembrane] -> Coenzyme A [chloroplast] + [GL0301] TG(16:0_16:1(7Z)_16:1(7Z)) [plastoglobuli]
   Genes: ATSus_1_3G35930

119. phytyl ester synthase, EC 2.3.1.-
   [FA0705] CoA 16:1(7Z) [cis-hexadec-7-enoyl-CoA] [chloroplastMembrane] + [GL0201] DG(16:1(7Z)/16:1(7Z)) [chloroplastMembrane] -> Coenzyme A [chloroplast] + [GL0301] TG(16:1(7Z)/16:1(7Z)/16:1(7Z)) [plastoglobuli]
   Genes: ATSus_1_1G49760

120. phytyl ester synthase, EC 2.3.1.-
   [FA0705] CoA 16:1(7Z) [cis-hexadec-7-enoyl-CoA] [chloroplastMembrane] + [GL0201] DG(16:1(7Z)/16:1(7Z)) [chloroplastMembrane] -> Coenzyme A [chloroplast] + [GL0301] TG(16:1(7Z)/16:1(7Z)/16:1(7Z)) [plastoglobuli]
   Genes: ATSus_1_3G35930

121. phytyl ester synthase, EC 2.3.1.-
   [FA0705] CoA 16:1(7Z) [cis-hexadec-7-enoyl-CoA] [chloroplastMembrane] + [GL0201] DG(16:1(7Z)_16:2(7Z,10Z)) [chloroplastMembrane] -> Coenzyme A [chloroplast] + [GL0301] TG(16:1(7Z)_16:1(7Z)_16:2(7Z,10Z)) [plastoglobuli]
   Genes: ATSus_1_1G49760

122. phytyl ester synthase, EC 2.3.1.-
   [FA0705] CoA 16:1(7Z) [cis-hexadec-7-enoyl-CoA] [chloroplastMembrane] + [GL0201] DG(16:1(7Z)_16:2(7Z,10Z)) [chloroplastMembrane] -> Coenzyme A [chloroplast] + [GL0301] TG(16:1(7Z)_16:1(7Z)_16:2(7Z,10Z)) [plastoglobuli]
   Genes: ATSus_1_3G35930

123. phytyl ester synthase, EC 2.3.1.-
   [FA0705] CoA 16:1(7Z) [cis-hexadec-7-enoyl-CoA] [chloroplastMembrane] + [GL0201] DG(16:2(7Z,10Z)/16:2(7Z,10Z)) [chloroplastMembrane] -> Coenzyme A [chloroplast] + [GL0301] TG(16:1(7Z)_16:2(7Z,10Z)_16:2(7Z,10Z)) [plastoglobuli]
   Genes: ATSus_1_1G49760

124. phytyl ester synthase, EC 2.3.1.-
   [FA0705] CoA 16:1(7Z) [cis-hexadec-7-enoyl-CoA] [chloroplastMembrane] + [GL0201] DG(16:2(7Z,10Z)/16:2(7Z,10Z)) [chloroplastMembrane] -> Coenzyme A [chloroplast] + [GL0301] TG(16:1(7Z)_16:2(7Z,10Z)_16:2(7Z,10Z)) [plastoglobuli]
   Genes: ATSus_1_3G35930

125. phytyl ester synthase, EC 2.3.1.-
   [FA0705] CoA 16:1(7Z) [cis-hexadec-7-enoyl-CoA] [chloroplastMembrane] + [GL0201] DG(16:2(7Z,10Z)/16:3(7Z,10Z,13Z)) [chloroplastMembrane] -> Coenzyme A [chloroplast] + [GL0301] TG(16:1(7Z)_16:2(7Z,10Z)_16:3(7Z,10Z,13Z)) [plastoglobuli]
   Genes: ATSus_1_1G49760

126. phytyl ester synthase, EC 2.3.1.-
   [FA0705] CoA 16:1(7Z) [cis-hexadec-7-enoyl-CoA] [chloroplastMembrane] + [GL0201] DG(16:2(7Z,10Z)/16:3(7Z,10Z,13Z)) [chloroplastMembrane] -> Coenzyme A [chloroplast] + [GL0301] TG(16:1(7Z)_16:2(7Z,10Z)_16:3(7Z,10Z,13Z)) [plastoglobuli]
   Genes: ATSus_1_3G35930

127. phytyl ester synthase, EC 2.3.1.-
   [FA0705] CoA 16:1(7Z) [cis-hexadec-7-enoyl-CoA] [chloroplastMembrane] + [GL0201] DG(18:1(9Z)/16:0), prokaryotic [chloroplastMembrane] -> Coenzyme A [chloroplast] + [GL0301] TG(16:0_16:1(7Z)_18:1(9Z)) [plastoglobuli]
   Genes: ATSus_1_1G49760

128. phytyl ester synthase, EC 2.3.1.-
   [FA0705] CoA 16:1(7Z) [cis-hexadec-7-enoyl-CoA] [chloroplastMembrane] + [GL0201] DG(18:1(9Z)/16:0), prokaryotic [chloroplastMembrane] -> Coenzyme A [chloroplast] + [GL0301] TG(16:0_16:1(7Z)_18:1(9Z)) [plastoglobuli]
   Genes: ATSus_1_3G35930

129. phytyl ester synthase, EC 2.3.1.-
   [FA0705] CoA 16:1(7Z) [cis-hexadec-7-enoyl-CoA] [chloroplastMembrane] + [GL0201] DG(18:1(9Z)/16:1(7Z)), prokaryotic [chloroplastMembrane] -> Coenzyme A [chloroplast] + [GL0301] TG(16:1(7Z)_16:1(7Z)_18:1(9Z)) [plastoglobuli]
   Genes: ATSus_1_1G49760

130. phytyl ester synthase, EC 2.3.1.-
   [FA0705] CoA 16:1(7Z) [cis-hexadec-7-enoyl-CoA] [chloroplastMembrane] + [GL0201] DG(18:1(9Z)/16:1(7Z)), prokaryotic [chloroplastMembrane] -> Coenzyme A [chloroplast] + [GL0301] TG(16:1(7Z)_16:1(7Z)_18:1(9Z)) [plastoglobuli]
   Genes: ATSus_1_3G35930

131. phytyl ester synthase, EC 2.3.1.-
   [FA0705] CoA 16:1(7Z) [cis-hexadec-7-enoyl-CoA] [chloroplastMembrane] + [GL0201] DG(18:1(9Z)/16:2(7Z,10Z)), prokaryotic [chloroplastMembrane] -> Coenzyme A [chloroplast] + [GL0301] TG(16:1(7Z)_16:2(7Z,10Z)_18:1(9Z)) [plastoglobuli]
   Genes: ATSus_1_1G49760

132. phytyl ester synthase, EC 2.3.1.-
   [FA0705] CoA 16:1(7Z) [cis-hexadec-7-enoyl-CoA] [chloroplastMembrane] + [GL0201] DG(18:1(9Z)/16:2(7Z,10Z)), prokaryotic [chloroplastMembrane] -> Coenzyme A [chloroplast] + [GL0301] TG(16:1(7Z)_16:2(7Z,10Z)_18:1(9Z)) [plastoglobuli]
   Genes: ATSus_1_3G35930

133. phytyl ester synthase, EC 2.3.1.-
   [FA0706] 16:0-acp [Hexadecanoyl-[acyl-carrier-protein]] [chloroplast] + [GL0201] DG(16:1(7Z)_16:0) [chloroplastMembrane] -> holo-[acyl-carrier-protein] [chloroplast] + [GL0301] TG(16:0_16:0_16:1(7Z)) [plastoglobuli]
   Genes: ATSus_1_1G49760

134. phytyl ester synthase, EC 2.3.1.-
   [FA0706] 16:0-acp [Hexadecanoyl-[acyl-carrier-protein]] [chloroplast] + [GL0201] DG(16:1(7Z)_16:0) [chloroplastMembrane] -> holo-[acyl-carrier-protein] [chloroplast] + [GL0301] TG(16:0_16:0_16:1(7Z)) [plastoglobuli]
   Genes: ATSus_1_3G35930

135. phytyl ester synthase, EC 2.3.1.-
   [FA0705] CoA 16:1(7Z) [cis-hexadec-7-enoyl-CoA] [chloroplastMembrane] + [GL0201] DG(18:2(9Z,12Z)/16:1(7Z)), prokaryotic [chloroplastMembrane] -> Coenzyme A [chloroplast] + [GL0301] TG(16:1(7Z)_16:1(7Z)_18:2(9Z,12Z)) [plastoglobuli]
   Genes: ATSus_1_1G49760

136. phytyl ester synthase, EC 2.3.1.-
   [FA0705] CoA 16:1(7Z) [cis-hexadec-7-enoyl-CoA] [chloroplastMembrane] + [GL0201] DG(18:2(9Z,12Z)/16:1(7Z)), prokaryotic [chloroplastMembrane] -> Coenzyme A [chloroplast] + [GL0301] TG(16:1(7Z)_16:1(7Z)_18:2(9Z,12Z)) [plastoglobuli]
   Genes: ATSus_1_3G35930

137. phytyl ester synthase, EC 2.3.1.-
   [FA0705] CoA 16:1(7Z) [cis-hexadec-7-enoyl-CoA] [chloroplastMembrane] + [GL0201] DG(18:2(9Z,12Z)/16:2(7Z,10Z)), prokaryotic [chloroplastMembrane] -> Coenzyme A [chloroplast] + [GL0301] TG(16:1(7Z)_16:2(7Z,10Z)_18:2(9Z,12Z)) [plastoglobuli]
   Genes: ATSus_1_1G49760

138. phytyl ester synthase, EC 2.3.1.-
   [FA0705] CoA 16:1(7Z) [cis-hexadec-7-enoyl-CoA] [chloroplastMembrane] + [GL0201] DG(18:2(9Z,12Z)/16:2(7Z,10Z)), prokaryotic [chloroplastMembrane] -> Coenzyme A [chloroplast] + [GL0301] TG(16:1(7Z)_16:2(7Z,10Z)_18:2(9Z,12Z)) [plastoglobuli]
   Genes: ATSus_1_3G35930

139. phytyl ester synthase, EC 2.3.1.-
   [FA0705] CoA 16:1(7Z) [cis-hexadec-7-enoyl-CoA] [chloroplastMembrane] + [GL0201] DG(18:2(9Z,12Z)/16:3(7Z,10Z,13Z)), prokaryotic [chloroplastMembrane] -> Coenzyme A [chloroplast] + [GL0301] TG(16:1(7Z)_16:3(7Z,10Z,13Z)_18:2(9Z,12Z)) [plastoglobuli]
   Genes: ATSus_1_1G49760

140. phytyl ester synthase, EC 2.3.1.-
   [FA0705] CoA 16:1(7Z) [cis-hexadec-7-enoyl-CoA] [chloroplastMembrane] + [GL0201] DG(18:2(9Z,12Z)/16:3(7Z,10Z,13Z)), prokaryotic [chloroplastMembrane] -> Coenzyme A [chloroplast] + [GL0301] TG(16:1(7Z)_16:3(7Z,10Z,13Z)_18:2(9Z,12Z)) [plastoglobuli]
   Genes: ATSus_1_3G35930

141. phytyl ester synthase, EC 2.3.1.-
   [FA0705] CoA 16:1(7Z) [cis-hexadec-7-enoyl-CoA] [chloroplastMembrane] + [GL0201] DG(18:3(9Z,12Z,15Z)/16:2(7Z,10Z)), prokaryotic [chloroplastMembrane] -> Coenzyme A [chloroplast] + [GL0301] TG(16:1(7Z)_16:2(7Z,10Z)_18:3(9Z,12Z,15Z)) [plastoglobuli]
   Genes: ATSus_1_1G49760

142. phytyl ester synthase, EC 2.3.1.-
   [FA0705] CoA 16:1(7Z) [cis-hexadec-7-enoyl-CoA] [chloroplastMembrane] + [GL0201] DG(18:3(9Z,12Z,15Z)/16:2(7Z,10Z)), prokaryotic [chloroplastMembrane] -> Coenzyme A [chloroplast] + [GL0301] TG(16:1(7Z)_16:2(7Z,10Z)_18:3(9Z,12Z,15Z)) [plastoglobuli]
   Genes: ATSus_1_3G35930

143. phytyl ester synthase, EC 2.3.1.-
   [FA0705] CoA 16:1(7Z) [cis-hexadec-7-enoyl-CoA] [chloroplastMembrane] + [GL0201] DG(18:3(9Z,12Z,15Z)/16:3(7Z,10Z,13Z)), prokaryotic [chloroplastMembrane] -> Coenzyme A [chloroplast] + [GL0301] TG(18:3(9Z,12Z,15Z)/16:3(7Z,10Z,13Z)/16:1(7Z)) [plastoglobuli]
   Genes: ATSus_1_1G49760

144. phytyl ester synthase, EC 2.3.1.-
   [FA0705] CoA 16:1(7Z) [cis-hexadec-7-enoyl-CoA] [chloroplastMembrane] + [GL0201] DG(18:3(9Z,12Z,15Z)/16:3(7Z,10Z,13Z)), prokaryotic [chloroplastMembrane] -> Coenzyme A [chloroplast] + [GL0301] TG(18:3(9Z,12Z,15Z)/16:3(7Z,10Z,13Z)/16:1(7Z)) [plastoglobuli]
   Genes: ATSus_1_3G35930

145. phytyl ester synthase, EC 2.3.1.-
   [FA0705] CoA 16:1(7Z) [cis-hexadec-7-enoyl-CoA] [chloroplastMembrane] + [GL0201] DG(18:1(9Z)_18:2(9Z,12Z)) [chloroplastMembrane] -> Coenzyme A [chloroplast] + [GL0301] TG(16:1(7Z)_18:1(9Z)_18:2(9Z,12Z)) [plastoglobuli]
   Genes: ATSus_1_1G49760

146. phytyl ester synthase, EC 2.3.1.-
   [FA0705] CoA 16:1(7Z) [cis-hexadec-7-enoyl-CoA] [chloroplastMembrane] + [GL0201] DG(18:1(9Z)_18:2(9Z,12Z)) [chloroplastMembrane] -> Coenzyme A [chloroplast] + [GL0301] TG(16:1(7Z)_18:1(9Z)_18:2(9Z,12Z)) [plastoglobuli]
   Genes: ATSus_1_3G35930

147. phytyl ester synthase, EC 2.3.1.-
   [FA0705] CoA 16:1(7Z) [cis-hexadec-7-enoyl-CoA] [chloroplastMembrane] + [GL0201] DG(18:2(9Z,12Z)/18:2(9Z,12Z)) [chloroplastMembrane] -> Coenzyme A [chloroplast] + [GL0301] TG(16:1(7Z)_18:2(9Z,12Z)_18:2(9Z,12Z)) [plastoglobuli]
   Genes: ATSus_1_1G49760

148. phytyl ester synthase, EC 2.3.1.-
   [FA0705] CoA 16:1(7Z) [cis-hexadec-7-enoyl-CoA] [chloroplastMembrane] + [GL0201] DG(18:2(9Z,12Z)/18:2(9Z,12Z)) [chloroplastMembrane] -> Coenzyme A [chloroplast] + [GL0301] TG(16:1(7Z)_18:2(9Z,12Z)_18:2(9Z,12Z)) [plastoglobuli]
   Genes: ATSus_1_3G35930

149. phytyl ester synthase, EC 2.3.1.-
   [FA0705] CoA 16:1(7Z) [cis-hexadec-7-enoyl-CoA] [chloroplastMembrane] + [GL0201] DG(18:3(9Z,12Z,15Z)/18:3(9Z,12Z,15Z)) [chloroplastMembrane] -> Coenzyme A [chloroplast] + [GL0301] TG(18:3(9Z,12Z,15Z)/18:3(9Z,12Z,15Z)/16:1(7Z)) [plastoglobuli]
   Genes: ATSus_1_1G49760

150. phytyl ester synthase, EC 2.3.1.-
   [FA0705] CoA 16:1(7Z) [cis-hexadec-7-enoyl-CoA] [chloroplastMembrane] + [GL0201] DG(18:3(9Z,12Z,15Z)/18:3(9Z,12Z,15Z)) [chloroplastMembrane] -> Coenzyme A [chloroplast] + [GL0301] TG(18:3(9Z,12Z,15Z)/18:3(9Z,12Z,15Z)/16:1(7Z)) [plastoglobuli]
   Genes: ATSus_1_3G35930

151. phytyl ester synthase, EC 2.3.1.-
   [FA0705] CoA 16:2(7Z,10Z) [(7Z,10Z)-Hexadecadienoyl-CoA] [chloroplastMembrane] + [GL0201] DG(16:0/16:0) [chloroplastMembrane] -> Coenzyme A [chloroplast] + [GL0301] TG(16:0/16:0/16:2(7Z,10Z)) [plastoglobuli]
   Genes: ATSus_1_1G49760

152. phytyl ester synthase, EC 2.3.1.-
   [FA0705] CoA 16:2(7Z,10Z) [(7Z,10Z)-Hexadecadienoyl-CoA] [chloroplastMembrane] + [GL0201] DG(16:0/16:0) [chloroplastMembrane] -> Coenzyme A [chloroplast] + [GL0301] TG(16:0/16:0/16:2(7Z,10Z)) [plastoglobuli]
   Genes: ATSus_1_3G35930

153. phytyl ester synthase, EC 2.3.1.-
   [FA0706] 16:0-acp [Hexadecanoyl-[acyl-carrier-protein]] [chloroplast] + [GL0201] DG(16:1(7Z)/16:1(7Z)) [chloroplastMembrane] -> holo-[acyl-carrier-protein] [chloroplast] + [GL0301] TG(16:0_16:1(7Z)_16:1(7Z)) [plastoglobuli]
   Genes: ATSus_1_1G49760

154. phytyl ester synthase, EC 2.3.1.-
   [FA0706] 16:0-acp [Hexadecanoyl-[acyl-carrier-protein]] [chloroplast] + [GL0201] DG(16:1(7Z)/16:1(7Z)) [chloroplastMembrane] -> holo-[acyl-carrier-protein] [chloroplast] + [GL0301] TG(16:0_16:1(7Z)_16:1(7Z)) [plastoglobuli]
   Genes: ATSus_1_3G35930

155. phytyl ester synthase, EC 2.3.1.-
   [FA0705] CoA 16:2(7Z,10Z) [(7Z,10Z)-Hexadecadienoyl-CoA] [chloroplastMembrane] + [GL0201] DG(16:1(7Z)_16:0) [chloroplastMembrane] -> Coenzyme A [chloroplast] + [GL0301] TG(16:0_16:1(7Z)_16:2(7Z,10Z)) [plastoglobuli]
   Genes: ATSus_1_1G49760

156. phytyl ester synthase, EC 2.3.1.-
   [FA0705] CoA 16:2(7Z,10Z) [(7Z,10Z)-Hexadecadienoyl-CoA] [chloroplastMembrane] + [GL0201] DG(16:1(7Z)_16:0) [chloroplastMembrane] -> Coenzyme A [chloroplast] + [GL0301] TG(16:0_16:1(7Z)_16:2(7Z,10Z)) [plastoglobuli]
   Genes: ATSus_1_3G35930

157. phytyl ester synthase, EC 2.3.1.-
   [FA0705] CoA 16:2(7Z,10Z) [(7Z,10Z)-Hexadecadienoyl-CoA] [chloroplastMembrane] + [GL0201] DG(16:1(7Z)/16:1(7Z)) [chloroplastMembrane] -> Coenzyme A [chloroplast] + [GL0301] TG(16:1(7Z)_16:1(7Z)_16:2(7Z,10Z)) [plastoglobuli]
   Genes: ATSus_1_1G49760

158. phytyl ester synthase, EC 2.3.1.-
   [FA0705] CoA 16:2(7Z,10Z) [(7Z,10Z)-Hexadecadienoyl-CoA] [chloroplastMembrane] + [GL0201] DG(16:1(7Z)/16:1(7Z)) [chloroplastMembrane] -> Coenzyme A [chloroplast] + [GL0301] TG(16:1(7Z)_16:1(7Z)_16:2(7Z,10Z)) [plastoglobuli]
   Genes: ATSus_1_3G35930

159. phytyl ester synthase, EC 2.3.1.-
   [FA0705] CoA 16:2(7Z,10Z) [(7Z,10Z)-Hexadecadienoyl-CoA] [chloroplastMembrane] + [GL0201] DG(16:1(7Z)_16:2(7Z,10Z)) [chloroplastMembrane] -> Coenzyme A [chloroplast] + [GL0301] TG(16:1(7Z)_16:2(7Z,10Z)_16:2(7Z,10Z)) [plastoglobuli]
   Genes: ATSus_1_1G49760

160. phytyl ester synthase, EC 2.3.1.-
   [FA0705] CoA 16:2(7Z,10Z) [(7Z,10Z)-Hexadecadienoyl-CoA] [chloroplastMembrane] + [GL0201] DG(16:1(7Z)_16:2(7Z,10Z)) [chloroplastMembrane] -> Coenzyme A [chloroplast] + [GL0301] TG(16:1(7Z)_16:2(7Z,10Z)_16:2(7Z,10Z)) [plastoglobuli]
   Genes: ATSus_1_3G35930

161. phytyl ester synthase, EC 2.3.1.-
   [FA0705] CoA 16:2(7Z,10Z) [(7Z,10Z)-Hexadecadienoyl-CoA] [chloroplastMembrane] + [GL0201] DG(16:2(7Z,10Z)/16:2(7Z,10Z)) [chloroplastMembrane] -> Coenzyme A [chloroplast] + [GL0301] TG(16:2(7Z,10Z)/16:2(7Z,10Z)/16:2(7Z,10Z)) [plastoglobuli]
   Genes: ATSus_1_1G49760

162. phytyl ester synthase, EC 2.3.1.-
   [FA0705] CoA 16:2(7Z,10Z) [(7Z,10Z)-Hexadecadienoyl-CoA] [chloroplastMembrane] + [GL0201] DG(16:2(7Z,10Z)/16:2(7Z,10Z)) [chloroplastMembrane] -> Coenzyme A [chloroplast] + [GL0301] TG(16:2(7Z,10Z)/16:2(7Z,10Z)/16:2(7Z,10Z)) [plastoglobuli]
   Genes: ATSus_1_3G35930

163. phytyl ester synthase, EC 2.3.1.-
   [FA0705] CoA 16:2(7Z,10Z) [(7Z,10Z)-Hexadecadienoyl-CoA] [chloroplastMembrane] + [GL0201] DG(16:2(7Z,10Z)/16:3(7Z,10Z,13Z)) [chloroplastMembrane] -> Coenzyme A [chloroplast] + [GL0301] TG(16:2(7Z,10Z)_16:2(7Z,10Z)_16:3(7Z,10Z,13Z)) [plastoglobuli]
   Genes: ATSus_1_1G49760

164. phytyl ester synthase, EC 2.3.1.-
   [FA0705] CoA 16:2(7Z,10Z) [(7Z,10Z)-Hexadecadienoyl-CoA] [chloroplastMembrane] + [GL0201] DG(16:2(7Z,10Z)/16:3(7Z,10Z,13Z)) [chloroplastMembrane] -> Coenzyme A [chloroplast] + [GL0301] TG(16:2(7Z,10Z)_16:2(7Z,10Z)_16:3(7Z,10Z,13Z)) [plastoglobuli]
   Genes: ATSus_1_3G35930

165. phytyl ester synthase, EC 2.3.1.-
   [FA0705] CoA 16:2(7Z,10Z) [(7Z,10Z)-Hexadecadienoyl-CoA] [chloroplastMembrane] + [GL0201] DG(18:1(9Z)/16:0), prokaryotic [chloroplastMembrane] -> Coenzyme A [chloroplast] + [GL0301] TG(16:0_16:2(7Z,10Z)_18:1(9Z)) [plastoglobuli]
   Genes: ATSus_1_1G49760

166. phytyl ester synthase, EC 2.3.1.-
   [FA0705] CoA 16:2(7Z,10Z) [(7Z,10Z)-Hexadecadienoyl-CoA] [chloroplastMembrane] + [GL0201] DG(18:1(9Z)/16:0), prokaryotic [chloroplastMembrane] -> Coenzyme A [chloroplast] + [GL0301] TG(16:0_16:2(7Z,10Z)_18:1(9Z)) [plastoglobuli]
   Genes: ATSus_1_3G35930

167. phytyl ester synthase, EC 2.3.1.-
   [FA0705] CoA 16:2(7Z,10Z) [(7Z,10Z)-Hexadecadienoyl-CoA] [chloroplastMembrane] + [GL0201] DG(18:1(9Z)/16:1(7Z)), prokaryotic [chloroplastMembrane] -> Coenzyme A [chloroplast] + [GL0301] TG(16:1(7Z)_16:2(7Z,10Z)_18:1(9Z)) [plastoglobuli]
   Genes: ATSus_1_1G49760

168. phytyl ester synthase, EC 2.3.1.-
   [FA0705] CoA 16:2(7Z,10Z) [(7Z,10Z)-Hexadecadienoyl-CoA] [chloroplastMembrane] + [GL0201] DG(18:1(9Z)/16:1(7Z)), prokaryotic [chloroplastMembrane] -> Coenzyme A [chloroplast] + [GL0301] TG(16:1(7Z)_16:2(7Z,10Z)_18:1(9Z)) [plastoglobuli]
   Genes: ATSus_1_3G35930

169. phytyl ester synthase, EC 2.3.1.-
   [FA0705] CoA 16:2(7Z,10Z) [(7Z,10Z)-Hexadecadienoyl-CoA] [chloroplastMembrane] + [GL0201] DG(18:1(9Z)/16:2(7Z,10Z)), prokaryotic [chloroplastMembrane] -> Coenzyme A [chloroplast] + [GL0301] TG(16:2(7Z,10Z)_16:2(7Z,10Z)_18:1(9Z)) [plastoglobuli]
   Genes: ATSus_1_1G49760

170. phytyl ester synthase, EC 2.3.1.-
   [FA0705] CoA 16:2(7Z,10Z) [(7Z,10Z)-Hexadecadienoyl-CoA] [chloroplastMembrane] + [GL0201] DG(18:1(9Z)/16:2(7Z,10Z)), prokaryotic [chloroplastMembrane] -> Coenzyme A [chloroplast] + [GL0301] TG(16:2(7Z,10Z)_16:2(7Z,10Z)_18:1(9Z)) [plastoglobuli]
   Genes: ATSus_1_3G35930

171. phytyl ester synthase, EC 2.3.1.-
   [FA0705] CoA 16:2(7Z,10Z) [(7Z,10Z)-Hexadecadienoyl-CoA] [chloroplastMembrane] + [GL0201] DG(18:2(9Z,12Z)/16:1(7Z)), prokaryotic [chloroplastMembrane] -> Coenzyme A [chloroplast] + [GL0301] TG(16:1(7Z)_16:2(7Z,10Z)_18:2(9Z,12Z)) [plastoglobuli]
   Genes: ATSus_1_1G49760

172. phytyl ester synthase, EC 2.3.1.-
   [FA0705] CoA 16:2(7Z,10Z) [(7Z,10Z)-Hexadecadienoyl-CoA] [chloroplastMembrane] + [GL0201] DG(18:2(9Z,12Z)/16:1(7Z)), prokaryotic [chloroplastMembrane] -> Coenzyme A [chloroplast] + [GL0301] TG(16:1(7Z)_16:2(7Z,10Z)_18:2(9Z,12Z)) [plastoglobuli]
   Genes: ATSus_1_3G35930

173. phytyl ester synthase, EC 2.3.1.-
   [FA0706] 16:0-acp [Hexadecanoyl-[acyl-carrier-protein]] [chloroplast] + [GL0201] DG(16:1(7Z)_16:2(7Z,10Z)) [chloroplastMembrane] -> holo-[acyl-carrier-protein] [chloroplast] + [GL0301] TG(16:0_16:1(7Z)_16:2(7Z,10Z)) [plastoglobuli]
   Genes: ATSus_1_1G49760

174. phytyl ester synthase, EC 2.3.1.-
   [FA0706] 16:0-acp [Hexadecanoyl-[acyl-carrier-protein]] [chloroplast] + [GL0201] DG(16:1(7Z)_16:2(7Z,10Z)) [chloroplastMembrane] -> holo-[acyl-carrier-protein] [chloroplast] + [GL0301] TG(16:0_16:1(7Z)_16:2(7Z,10Z)) [plastoglobuli]
   Genes: ATSus_1_3G35930

175. phytyl ester synthase, EC 2.3.1.-
   [FA0705] CoA 16:2(7Z,10Z) [(7Z,10Z)-Hexadecadienoyl-CoA] [chloroplastMembrane] + [GL0201] DG(18:2(9Z,12Z)/16:2(7Z,10Z)), prokaryotic [chloroplastMembrane] -> Coenzyme A [chloroplast] + [GL0301] TG(16:2(7Z,10Z)_16:2(7Z,10Z)_18:2(9Z,12Z)) [plastoglobuli]
   Genes: ATSus_1_1G49760

176. phytyl ester synthase, EC 2.3.1.-
   [FA0705] CoA 16:2(7Z,10Z) [(7Z,10Z)-Hexadecadienoyl-CoA] [chloroplastMembrane] + [GL0201] DG(18:2(9Z,12Z)/16:2(7Z,10Z)), prokaryotic [chloroplastMembrane] -> Coenzyme A [chloroplast] + [GL0301] TG(16:2(7Z,10Z)_16:2(7Z,10Z)_18:2(9Z,12Z)) [plastoglobuli]
   Genes: ATSus_1_3G35930

177. phytyl ester synthase, EC 2.3.1.-
   [FA0705] CoA 16:2(7Z,10Z) [(7Z,10Z)-Hexadecadienoyl-CoA] [chloroplastMembrane] + [GL0201] DG(18:2(9Z,12Z)/16:3(7Z,10Z,13Z)), prokaryotic [chloroplastMembrane] -> Coenzyme A [chloroplast] + [GL0301] TG(16:2(7Z,10Z)_16:3(7Z,10Z,13Z)_18:2(9Z,12Z)) [plastoglobuli]
   Genes: ATSus_1_1G49760

178. phytyl ester synthase, EC 2.3.1.-
   [FA0705] CoA 16:2(7Z,10Z) [(7Z,10Z)-Hexadecadienoyl-CoA] [chloroplastMembrane] + [GL0201] DG(18:2(9Z,12Z)/16:3(7Z,10Z,13Z)), prokaryotic [chloroplastMembrane] -> Coenzyme A [chloroplast] + [GL0301] TG(16:2(7Z,10Z)_16:3(7Z,10Z,13Z)_18:2(9Z,12Z)) [plastoglobuli]
   Genes: ATSus_1_3G35930

179. phytyl ester synthase, EC 2.3.1.-
   [FA0705] CoA 16:2(7Z,10Z) [(7Z,10Z)-Hexadecadienoyl-CoA] [chloroplastMembrane] + [GL0201] DG(18:3(9Z,12Z,15Z)/16:2(7Z,10Z)), prokaryotic [chloroplastMembrane] -> Coenzyme A [chloroplast] + [GL0301] TG(16:2(7Z,10Z)_16:2(7Z,10Z)_18:3(9Z,12Z,15Z)) [plastoglobuli]
   Genes: ATSus_1_1G49760

180. phytyl ester synthase, EC 2.3.1.-
   [FA0705] CoA 16:2(7Z,10Z) [(7Z,10Z)-Hexadecadienoyl-CoA] [chloroplastMembrane] + [GL0201] DG(18:3(9Z,12Z,15Z)/16:2(7Z,10Z)), prokaryotic [chloroplastMembrane] -> Coenzyme A [chloroplast] + [GL0301] TG(16:2(7Z,10Z)_16:2(7Z,10Z)_18:3(9Z,12Z,15Z)) [plastoglobuli]
   Genes: ATSus_1_3G35930

181. phytyl ester synthase, EC 2.3.1.-
   [FA0705] CoA 16:2(7Z,10Z) [(7Z,10Z)-Hexadecadienoyl-CoA] [chloroplastMembrane] + [GL0201] DG(18:3(9Z,12Z,15Z)/16:3(7Z,10Z,13Z)), prokaryotic [chloroplastMembrane] -> Coenzyme A [chloroplast] + [GL0301] TG(16:2(7Z,10Z)_16:3(7Z,10Z,13Z)_18:3(9Z,12Z,15Z)) [plastoglobuli]
   Genes: ATSus_1_1G49760

182. phytyl ester synthase, EC 2.3.1.-
   [FA0705] CoA 16:2(7Z,10Z) [(7Z,10Z)-Hexadecadienoyl-CoA] [chloroplastMembrane] + [GL0201] DG(18:3(9Z,12Z,15Z)/16:3(7Z,10Z,13Z)), prokaryotic [chloroplastMembrane] -> Coenzyme A [chloroplast] + [GL0301] TG(16:2(7Z,10Z)_16:3(7Z,10Z,13Z)_18:3(9Z,12Z,15Z)) [plastoglobuli]
   Genes: ATSus_1_3G35930

183. phytyl ester synthase, EC 2.3.1.-
   [FA0705] CoA 16:2(7Z,10Z) [(7Z,10Z)-Hexadecadienoyl-CoA] [chloroplastMembrane] + [GL0201] DG(18:1(9Z)_18:2(9Z,12Z)) [chloroplastMembrane] -> Coenzyme A [chloroplast] + [GL0301] TG(16:2(7Z,10Z)_18:1(9Z)_18:2(9Z,12Z)) [plastoglobuli]
   Genes: ATSus_1_1G49760

184. phytyl ester synthase, EC 2.3.1.-
   [FA0705] CoA 16:2(7Z,10Z) [(7Z,10Z)-Hexadecadienoyl-CoA] [chloroplastMembrane] + [GL0201] DG(18:1(9Z)_18:2(9Z,12Z)) [chloroplastMembrane] -> Coenzyme A [chloroplast] + [GL0301] TG(16:2(7Z,10Z)_18:1(9Z)_18:2(9Z,12Z)) [plastoglobuli]
   Genes: ATSus_1_3G35930

185. phytyl ester synthase, EC 2.3.1.-
   [FA0705] CoA 16:2(7Z,10Z) [(7Z,10Z)-Hexadecadienoyl-CoA] [chloroplastMembrane] + [GL0201] DG(18:2(9Z,12Z)/18:2(9Z,12Z)) [chloroplastMembrane] -> Coenzyme A [chloroplast] + [GL0301] TG(16:2(7Z,10Z)_18:2(9Z,12Z)_18:2(9Z,12Z)) [plastoglobuli]
   Genes: ATSus_1_1G49760

186. phytyl ester synthase, EC 2.3.1.-
   [FA0705] CoA 16:2(7Z,10Z) [(7Z,10Z)-Hexadecadienoyl-CoA] [chloroplastMembrane] + [GL0201] DG(18:2(9Z,12Z)/18:2(9Z,12Z)) [chloroplastMembrane] -> Coenzyme A [chloroplast] + [GL0301] TG(16:2(7Z,10Z)_18:2(9Z,12Z)_18:2(9Z,12Z)) [plastoglobuli]
   Genes: ATSus_1_3G35930

187. phytyl ester synthase, EC 2.3.1.-
   [FA0705] CoA 16:2(7Z,10Z) [(7Z,10Z)-Hexadecadienoyl-CoA] [chloroplastMembrane] + [GL0201] DG(18:3(9Z,12Z,15Z)/18:3(9Z,12Z,15Z)) [chloroplastMembrane] -> Coenzyme A [chloroplast] + [GL0301] TG(16:2(7Z,10Z)_18:3(9Z,12Z,15Z)_18:3(9Z,12Z,15Z)) [plastoglobuli]
   Genes: ATSus_1_1G49760

188. phytyl ester synthase, EC 2.3.1.-
   [FA0705] CoA 16:2(7Z,10Z) [(7Z,10Z)-Hexadecadienoyl-CoA] [chloroplastMembrane] + [GL0201] DG(18:3(9Z,12Z,15Z)/18:3(9Z,12Z,15Z)) [chloroplastMembrane] -> Coenzyme A [chloroplast] + [GL0301] TG(16:2(7Z,10Z)_18:3(9Z,12Z,15Z)_18:3(9Z,12Z,15Z)) [plastoglobuli]
   Genes: ATSus_1_3G35930

189. phytyl ester synthase, EC 2.3.1.-
   [FA0705] CoA 16:3(7Z,10Z,13Z) [(7Z,10Z,13Z)-Hexadecatrienoyl-CoA] [chloroplastMembrane] + [GL0201] DG(16:0/16:0) [chloroplastMembrane] -> Coenzyme A [chloroplast] + [GL0301] TG(16:0/16:0/16:3(7Z,10Z,13Z)) [plastoglobuli]
   Genes: ATSus_1_1G49760

190. phytyl ester synthase, EC 2.3.1.-
   [FA0705] CoA 16:3(7Z,10Z,13Z) [(7Z,10Z,13Z)-Hexadecatrienoyl-CoA] [chloroplastMembrane] + [GL0201] DG(16:0/16:0) [chloroplastMembrane] -> Coenzyme A [chloroplast] + [GL0301] TG(16:0/16:0/16:3(7Z,10Z,13Z)) [plastoglobuli]
   Genes: ATSus_1_3G35930

191. phytyl ester synthase, EC 2.3.1.-
   [FA0705] CoA 16:3(7Z,10Z,13Z) [(7Z,10Z,13Z)-Hexadecatrienoyl-CoA] [chloroplastMembrane] + [GL0201] DG(16:1(7Z)_16:0) [chloroplastMembrane] -> Coenzyme A [chloroplast] + [GL0301] TG(16:1(7Z)/16:0/16:3(7Z,10Z,13Z)) [plastoglobuli]
   Genes: ATSus_1_1G49760

192. phytyl ester synthase, EC 2.3.1.-
   [FA0705] CoA 16:3(7Z,10Z,13Z) [(7Z,10Z,13Z)-Hexadecatrienoyl-CoA] [chloroplastMembrane] + [GL0201] DG(16:1(7Z)_16:0) [chloroplastMembrane] -> Coenzyme A [chloroplast] + [GL0301] TG(16:1(7Z)/16:0/16:3(7Z,10Z,13Z)) [plastoglobuli]
   Genes: ATSus_1_3G35930

193. phytyl ester synthase, EC 2.3.1.-
   [FA0706] 16:0-acp [Hexadecanoyl-[acyl-carrier-protein]] [chloroplast] + [GL0201] DG(16:2(7Z,10Z)/16:2(7Z,10Z)) [chloroplastMembrane] -> holo-[acyl-carrier-protein] [chloroplast] + [GL0301] TG(16:2(7Z,10Z)/16:2(7Z,10Z)/16:0) [plastoglobuli]
   Genes: ATSus_1_1G49760

194. phytyl ester synthase, EC 2.3.1.-
   [FA0706] 16:0-acp [Hexadecanoyl-[acyl-carrier-protein]] [chloroplast] + [GL0201] DG(16:2(7Z,10Z)/16:2(7Z,10Z)) [chloroplastMembrane] -> holo-[acyl-carrier-protein] [chloroplast] + [GL0301] TG(16:2(7Z,10Z)/16:2(7Z,10Z)/16:0) [plastoglobuli]
   Genes: ATSus_1_3G35930

195. phytyl ester synthase, EC 2.3.1.-
   [FA0705] CoA 16:3(7Z,10Z,13Z) [(7Z,10Z,13Z)-Hexadecatrienoyl-CoA] [chloroplastMembrane] + [GL0201] DG(16:1(7Z)/16:1(7Z)) [chloroplastMembrane] -> Coenzyme A [chloroplast] + [GL0301] TG(16:1(7Z)/16:1(7Z)/16:3(7Z,10Z,13Z)) [plastoglobuli]
   Genes: ATSus_1_1G49760

196. phytyl ester synthase, EC 2.3.1.-
   [FA0705] CoA 16:3(7Z,10Z,13Z) [(7Z,10Z,13Z)-Hexadecatrienoyl-CoA] [chloroplastMembrane] + [GL0201] DG(16:1(7Z)/16:1(7Z)) [chloroplastMembrane] -> Coenzyme A [chloroplast] + [GL0301] TG(16:1(7Z)/16:1(7Z)/16:3(7Z,10Z,13Z)) [plastoglobuli]
   Genes: ATSus_1_3G35930

197. phytyl ester synthase, EC 2.3.1.-
   [FA0705] CoA 16:3(7Z,10Z,13Z) [(7Z,10Z,13Z)-Hexadecatrienoyl-CoA] [chloroplastMembrane] + [GL0201] DG(16:1(7Z)_16:2(7Z,10Z)) [chloroplastMembrane] -> Coenzyme A [chloroplast] + [GL0301] TG(16:1(7Z)_16:2(7Z,10Z)_16:3(7Z,10Z,13Z)) [plastoglobuli]
   Genes: ATSus_1_1G49760

198. phytyl ester synthase, EC 2.3.1.-
   [FA0705] CoA 16:3(7Z,10Z,13Z) [(7Z,10Z,13Z)-Hexadecatrienoyl-CoA] [chloroplastMembrane] + [GL0201] DG(16:1(7Z)_16:2(7Z,10Z)) [chloroplastMembrane] -> Coenzyme A [chloroplast] + [GL0301] TG(16:1(7Z)_16:2(7Z,10Z)_16:3(7Z,10Z,13Z)) [plastoglobuli]
   Genes: ATSus_1_3G35930

199. phytyl ester synthase, EC 2.3.1.-
   [FA0705] CoA 16:3(7Z,10Z,13Z) [(7Z,10Z,13Z)-Hexadecatrienoyl-CoA] [chloroplastMembrane] + [GL0201] DG(16:2(7Z,10Z)/16:2(7Z,10Z)) [chloroplastMembrane] -> Coenzyme A [chloroplast] + [GL0301] TG(16:2(7Z,10Z)_16:2(7Z,10Z)_16:3(7Z,10Z,13Z)) [plastoglobuli]
   Genes: ATSus_1_1G49760

200. phytyl ester synthase, EC 2.3.1.-
   [FA0705] CoA 16:3(7Z,10Z,13Z) [(7Z,10Z,13Z)-Hexadecatrienoyl-CoA] [chloroplastMembrane] + [GL0201] DG(16:2(7Z,10Z)/16:2(7Z,10Z)) [chloroplastMembrane] -> Coenzyme A [chloroplast] + [GL0301] TG(16:2(7Z,10Z)_16:2(7Z,10Z)_16:3(7Z,10Z,13Z)) [plastoglobuli]
   Genes: ATSus_1_3G35930

201. phytyl ester synthase, EC 2.3.1.-
   [FA0705] CoA 16:3(7Z,10Z,13Z) [(7Z,10Z,13Z)-Hexadecatrienoyl-CoA] [chloroplastMembrane] + [GL0201] DG(16:2(7Z,10Z)/16:3(7Z,10Z,13Z)) [chloroplastMembrane] -> Coenzyme A [chloroplast] + [GL0301] TG(16:2(7Z,10Z)/16:3(7Z,10Z,13Z)/16:3(7Z,10Z,13Z)) [plastoglobuli]
   Genes: ATSus_1_1G49760

202. phytyl ester synthase, EC 2.3.1.-
   [FA0705] CoA 16:3(7Z,10Z,13Z) [(7Z,10Z,13Z)-Hexadecatrienoyl-CoA] [chloroplastMembrane] + [GL0201] DG(16:2(7Z,10Z)/16:3(7Z,10Z,13Z)) [chloroplastMembrane] -> Coenzyme A [chloroplast] + [GL0301] TG(16:2(7Z,10Z)/16:3(7Z,10Z,13Z)/16:3(7Z,10Z,13Z)) [plastoglobuli]
   Genes: ATSus_1_3G35930

203. phytyl ester synthase, EC 2.3.1.-
   [FA0705] CoA 16:3(7Z,10Z,13Z) [(7Z,10Z,13Z)-Hexadecatrienoyl-CoA] [chloroplastMembrane] + [GL0201] DG(18:1(9Z)/16:0), prokaryotic [chloroplastMembrane] -> Coenzyme A [chloroplast] + [GL0301] TG(18:1(9Z)/16:0/16:3(7Z,10Z,13Z)) [plastoglobuli]
   Genes: ATSus_1_1G49760

204. phytyl ester synthase, EC 2.3.1.-
   [FA0705] CoA 16:3(7Z,10Z,13Z) [(7Z,10Z,13Z)-Hexadecatrienoyl-CoA] [chloroplastMembrane] + [GL0201] DG(18:1(9Z)/16:0), prokaryotic [chloroplastMembrane] -> Coenzyme A [chloroplast] + [GL0301] TG(18:1(9Z)/16:0/16:3(7Z,10Z,13Z)) [plastoglobuli]
   Genes: ATSus_1_3G35930

205. phytyl ester synthase, EC 2.3.1.-
   [FA0705] CoA 16:3(7Z,10Z,13Z) [(7Z,10Z,13Z)-Hexadecatrienoyl-CoA] [chloroplastMembrane] + [GL0201] DG(18:1(9Z)/16:1(7Z)), prokaryotic [chloroplastMembrane] -> Coenzyme A [chloroplast] + [GL0301] TG(18:1(9Z)/16:1(7Z)/16:3(7Z,10Z,13Z)) [plastoglobuli]
   Genes: ATSus_1_1G49760

206. phytyl ester synthase, EC 2.3.1.-
   [FA0705] CoA 16:3(7Z,10Z,13Z) [(7Z,10Z,13Z)-Hexadecatrienoyl-CoA] [chloroplastMembrane] + [GL0201] DG(18:1(9Z)/16:1(7Z)), prokaryotic [chloroplastMembrane] -> Coenzyme A [chloroplast] + [GL0301] TG(18:1(9Z)/16:1(7Z)/16:3(7Z,10Z,13Z)) [plastoglobuli]
   Genes: ATSus_1_3G35930